One subsystem of 423212.4 (emmamglass/PATHGENN), a genome-scale metabolic model of Legionella pneumophila 2300/99 Alcoy: 20 reactions and 22 genes.
The model file names no subsystems; reactions are grouped by the subsystem or pathway that their identifiers have in BiGG, VMH, KEGG or MetaCyc, so a group may be only a fragment of its pathway.
Gene identifiers with a prefix, such as mara:D0851_11880, appear to be sequence matches in KEGG and can belong to other species.

1. 3-Mercaptopyruvate:cyanide sulfurtransferase, EC 2.8.1.2
   Mercaptopyruvate + Sulfite ⇌ Pyruvate + H2S2O3  (cytosol)
   Genes: mara:D0851_11880 or ipo:Ilyop_2771 or frf:LO80_06760

2. L-Cystine L-Cysteine-Lyase (Deaminating), EC 4.4.1.1, 4.4.1.8
   L-Cystine + H2O ⇌ Thiocysteine + NH3 + Pyruvate  (cytosol)
   Genes: fia:NA23_01565 or lpo:LPO_0971

3. L-Serine hydro-lyase (deaminating), EC 4.3.1.17
   L-Serine ⇌ Dehydroalanine + H2O  (cytosol)
   Genes: lpm:LP6_2208

4. Beta-cystathionase, EC 4.4.1.8
   (2R)-2-azaniumyl-4-{[(2R)-2-azaniumyl-2-carboxylatoethyl]sulfanyl}butanoate + H2O → NH3 + Pyruvate + Homocysteine  (cytosol)
   Genes: fia:NA23_01565 or lpo:LPO_0971

5. 5-Methyltetrahydrofolate:L-homocysteine S-methyltransferase, EC 2.1.1.13
   Homocysteine + 5-Methyltetrahydrofolate ⇌ L-Methionine + Tetrahydrofolate  (cytosol)
   Genes: fco:FCOL_03960

6. 2-keto-4-methylthiobutyrate transamination, EC 2.6.1.5, 2.6.1.57
   L-Glutamate + 4-methylthio 2-oxobutyrate ⇌ 2-Oxoglutarate + L-Methionine  (cytosol)
   Genes: mdv:C5Q96_00430

7. L-Cysteate:2-oxoglutarate aminotransferase, EC 2.6.1.1
   L-Cysteate + 2-Oxoglutarate ⇌ 3-Sulfopyruvate + L-Glutamate  (cytosol)
   Genes: lpc:LPC_1936 or lpn:lpg0070

8. 3-Sulfino-L-Alanine:2-Oxoglutarate Aminotransferase, EC 2.6.1.1
   3-Sulfinoalanine + 2-Oxoglutarate ⇌ 3-Sulfinopyruvate + L-Glutamate  (cytosol)
   Genes: lpc:LPC_1936 or lpn:lpg0070

9. CGT, EC 2.6.1.1, 2.6.1.3
   L-Glutamate + Mercaptopyruvate ⇌ 2-Oxoglutarate + L-Cysteine  (cytosol)
   Genes: lpc:LPC_1936 or lpn:lpg0070

10. L-Cysteine Hydrogen-Sulfide-Lyase (Deaminating; Pyruvate-Forming), EC 4.1.99.1, 4.4.1.1, 4.4.1.28
   H2O + L-Cysteine → NH3 + Pyruvate + H+ + H2S  (cytosol)
   Genes: fia:NA23_01565 or lpo:LPO_0971

11. Cysteine Synthase, EC 2.5.1.47, 2.5.1.65
   H2S + O-Acetyl-L-serine → Acetate + L-Cysteine  (cytosol)
   Genes: lpa:lpa_04326 or pfla:Pflav_073950

12. (R)-2-hydroxyacid:NAD+ oxidoreductase, EC 1.1.1.272, 1.1.1.337
   (2R)-3-Sulfolactate + NAD ⇌ NADH + H+ + 3-Sulfopyruvate  (cytosol)
   Genes: lpc:LPC_1821

13. Methionine Adenosyltransferase, EC 2.5.1.6
   H2O + ATP + L-Methionine → Phosphate + PPi + S-Adenosyl-L-methionine + H+  (cytosol)
   Genes: lph:LPV_2326

14. DNA (cytosine-5-)-methyltransferase, EC 2.1.1.37
   DNA cytosine + S-Adenosyl-L-methionine ⇌ DNA 5-methylcytosine + S-Adenosyl-homocysteine + H+  (cytosol)
   Genes: plh:VT85_23895 or echg:FY206_05140

15. ADENOSYLHOMOCYSTEINASE-RXN, EC 3.3.1.1
   H2O + S-Adenosyl-homocysteine ⇌ Homocysteine + Adenosine  (cytosol)
   Genes: lpa:lpa_02950 or lpa:lpa_03113

16. S-Adenosyl-L-homocysteine homocysteinylribohydrolase, EC 3.2.2.9
   H2O + S-Adenosyl-homocysteine ⇌ S-Ribosylhomocysteine + Adenine  (cytosol)
   Genes: amaa:amad1_20345

17. 5'-methylthioadenosine nucleosidase, EC 3.2.2.16, 3.2.2.9
   H2O + 5-Methylthioadenosine ⇌ 5-Methylthio-D-ribose + Adenine  (cytosol)
   Genes: amaa:amad1_20345

18. Serine Acetyltransferase, EC 2.3.1.30
   Acetyl-CoA + L-Serine ⇌ CoA + O-Acetyl-L-serine  (cytosol)
   Genes: bsym:CIT39_05030

19. Putrescine Aminopropyltransferase, EC 2.5.1.16
   S-Adenosylmethioninamine + Putrescine ⇌ Spermidine + H+ + 5-Methylthioadenosine  (cytosol)
   Genes: cohn:KCTCHS21_35420 or lha:LHA_1447

20. S-Adenosylmethioninamine:Spermidine 3-Aminopropyltransferase, EC 2.5.1.16, 2.5.1.22
   Spermine + H+ + 5-Methylthioadenosine ⇌ Spermidine + S-Adenosylmethioninamine  (cytosol)
   Genes: cohn:KCTCHS21_35420 or lha:LHA_1447

Subsystem: Cysteine and methionine metabolism